META-1 (Salb-GEM): cob(II)yrinate a,c-diamide biosynthesis II (late cobalt incorporation)
Organism: Streptomyces albus J1074
10 reactions and 9 genes.

1. precorrin-6B (C15) methyltransferase (RXN-13824)
   precorrin-6B + H+ + S-Adenosyl-L-methionine -> S-adenosyl-L-homocysteine + CO2 + precorrin-7  (system)
   Genes: AGI90995.1
   Evidence: PMID 23042036

2. precorrin-7 (C5) methyltransferase (RXN-13826)
   precorrin-7 + S-Adenosyl-L-methionine -> S-adenosyl-L-homocysteine + precorrin-8x + 2 H+  (system)
   Genes: AGI90995.1
   Evidence: PMID 23042036

3. precorrin-8x methylmutase (5.4.1.2-RXN), EC 5.4.99.61
   precorrin-8x + H+ <-> hydrogenobyrinate  (system)
   Genes: AGI90991.1

4. precorrin-4 (C11)-methyltransferase (2.1.1.133-RXN), EC 2.1.1.133
   precorrin-4 + S-Adenosyl-L-methionine -> S-adenosyl-L-homocysteine + precorrin-5 + H+  (system)
   Genes: AGI90994.1

5. precorrin-5 (C1)-methyltransferase (R322-RXN), EC 2.1.1.152
   precorrin-5 + S-Adenosyl-L-methionine + H2O -> acetate + S-adenosyl-L-homocysteine + precorrin-6A + 2 H+  (system)
   Genes: AGI91922.1

6. precorrin-6A reductase (1.3.1.54-RXN), EC 1.3.1.54
   precorrin-6B + NADP+ <-> precorrin-6A + NADPH + H+  (system)
   Genes: AGI90993.1

7. cobaltochelatase (R342-RXN), EC 6.6.1.2
   ATP + Co2+ + hydrogenobyrinate a,c-diamide + H2O -> ADP + cob(II)yrinate a,c-diamide + 3 H+ + phosphate  (system)
   Genes: AGI90989.1

8. uroporphyrinogen-III C-methyltransferase;uroporphyrin-III (C2)-methyltransferase;S-adenosyl-L-methionine:uroporphyrinogen-III C-methyltransferase;uroporphyrinogen-III (C2)-methyltransferase (UROPORIIIMETHYLTRANSA-RXN)
   S-Adenosyl-L-methionine + uroporphyrinogen-III -> S-adenosyl-L-homocysteine + precorrin-1 + H+  (system)
   Genes: AGI89872.1 or AGI91611.1

9. uroporphyrinogen-III (C7)-methyltransferase;uroporphyrin-III (C7)-methyltransferase;precorrin-1 C-methyltransferase;S-adenosyl-L-methionine:precorrin-1 C-methyltransferase (RXN-8675)
   precorrin-1 + S-Adenosyl-L-methionine -> S-adenosyl-L-homocysteine + precorrin-2  (system)
   Genes: AGI89872.1 or AGI91611.1

10. precorrin-2 (C20)-methyltransferase (2.1.1.130-RXN), EC 2.1.1.130
   precorrin-2 + S-Adenosyl-L-methionine -> S-adenosyl-L-homocysteine + precorrin-3A + H+  (system)
   Genes: AGI90992.1

Genes: AGI90995.1, AGI90991.1, AGI89872.1, AGI91611.1, AGI90994.1, AGI90992.1, AGI90993.1, AGI90989.1, AGI91922.1